Path2Models BMID000000140643: Monoterpenoid biosynthesis
Organism: Terriglobus saanensis (strain ATCC BAA-1853 / DSM 23119 / SP1PR4)
2 reactions.
The model assigns no subsystems; reactions are grouped by the KEGG pathway of their KEGG reaction, so a group may be only a fragment of its pathway. Arrows are two-way because the pipeline did not curate directions.

1. geranyl-diphosphate diphosphate-lyase [(3S)-linalool-forming] (MNXR57240_i), EC 4.2.3.-, 4.2.3.25
   Geranyl diphosphate + H2O <-> diphosphate(3-) + (S)-linalool  (intracellular)

2. geranyl-diphosphate diphosphate-lyase [(3R)-linalool-forming] (MNXR57241_i), EC 4.2.3.26
   Geranyl diphosphate + H2O <-> diphosphate(3-) + (R)-linalool  (intracellular)